A KEGG organism pathway
Organism: Ralstonia solanacearum UY031 (Prokaryotes > Bacteria > Betaproteobacteria > Ralstonia)
Derived from the reference map by orthology, which does not show that the pathway is active here.
Only part of this genome's gene assignments is listed here.

Reaction sequence 1:
1) Oxaloacetate + Propanoyl-CoA <=> 2-Methylcitrate. 2-Methylcitrate + CoA <=> Propanoyl-CoA + Oxaloacetate + H2O (R00931, EC 2.3.3.5). Catalysed by 2-methylcitrate synthase: prpC_1 (RSUY_23090), prpC_2 (RSUY_32930).
2) 2-Methylcitrate => 2-Methyl-trans-aconitate. 2-Methylcitrate <=> 2-Methyl-trans-aconitate + H2O (R11263, EC 4.2.1.117). Catalysed by 2-methylcitrate dehydratase (2-methyl-trans-aconitate forming): acoA (RSUY_32920).
3) 2-Methyl-trans-aconitate <=> (Z)-But-2-ene-1,2,3-tricarboxylate (R11264, EC 5.3.3.-). Catalysed by 2-methylaconitate isomerase: mii (RSUY_32910).
  Alternative to steps 2-3: 2-Methylcitrate => (Z)-But-2-ene-1,2,3-tricarboxylate. 2-Methylcitrate <=> (Z)-But-2-ene-1,2,3-tricarboxylate + H2O (R04424, EC 4.2.1.79). Catalysed by 2-methylcitrate dehydratase: prpD (RSUY_23110).
4) (Z)-But-2-ene-1,2,3-tricarboxylate <=> (2S,3R)-3-Hydroxybutane-1,2,3-tricarboxylate. (2S,3R)-3-Hydroxybutane-1,2,3-tricarboxylate <=> (Z)-But-2-ene-1,2,3-tricarboxylate + H2O (R04425, EC 4.2.1.99). Catalysed by aconitate hydratase A / 2-methylisocitrate dehydratase: acn (RSUY_23120), citB (RSUY_35190).
5) (2S,3R)-3-Hydroxybutane-1,2,3-tricarboxylate <=> Succinate. (2S,3R)-3-Hydroxybutane-1,2,3-tricarboxylate <=> Pyruvate + Succinate (R00409, EC 4.1.3.30). Catalysed by isocitrate/methylisocitrate lyase: icl (RSUY_17960).
6) Succinate => Fumarate. Quinone + Succinate <=> Hydroquinone + Fumarate (R02164, EC 1.3.5.1). Catalysed by succinate dehydrogenase flavoprotein subunit: sdhA (RSUY_23020); succinate dehydrogenase iron-sulfur subunit: sdhB (RSUY_23010); succinate dehydrogenase cytochrome b subunit: sdhC (RSUY_23040); succinate dehydrogenase membrane anchor subunit: sdhD (RSUY_23030).
7) Fumarate => (S)-Malate. (S)-Malate <=> Fumarate + H2O (R01082, EC 4.2.1.2). Catalysed by fumarate hydratase, class I: RSUY_22650; fumarate hydratase, class II: fumC (RSUY_44410).
8) (S)-Malate => Oxaloacetate. (S)-Malate + NAD+ <=> Oxaloacetate + NADH + H+ (R00342, EC 1.1.1.37). Catalysed by malate dehydrogenase: mdh (RSUY_23060). Alternatively: (S)-Malate + Quinone <=> Oxaloacetate + Hydroquinone (R00361, EC 1.1.5.4). Catalysed by malate dehydrogenase (quinone): mqo (RSUY_39990).

Further reactions:
  Propanoyl-CoA <=> Propenoyl-CoA. Electron-transferring flavoprotein + Propanoyl-CoA <=> Reduced electron-transferring flavoprotein + Propenoyl-CoA (R04432, EC 1.3.8.1). Catalysed by butyryl-CoA dehydrogenase: mmgC_3 (RSUY_30080).
  3-Oxopropanoate => Acetyl-CoA. 3-Oxopropanoate + CoA + NAD+ <=> Acetyl-CoA + CO2 + NADH + H+ (R00705, EC 1.2.1.18, 1.2.1.27). Catalysed by malonate-semialdehyde dehydrogenase (acetylating) / methylmalonate-semialdehyde dehydrogenase: mmsA (RSUY_38610), bauC (RSUY_42520).
  3-Oxopropanoate => Acetyl-CoA. 3-Oxopropanoate + CoA + NADP+ <=> Acetyl-CoA + CO2 + NADPH + H+ (R00706, EC 1.2.1.18). Catalysed by malonate-semialdehyde dehydrogenase (acetylating) / methylmalonate-semialdehyde dehydrogenase: mmsA, bauC.
  Propanoyl-CoA <=> Propionyladenylate. Propionyladenylate + CoA <=> AMP + Propanoyl-CoA (R00926, EC 6.2.1.1, 6.2.1.17). Catalysed by acetyl-CoA synthetase: RSUY_22620, acsA_1 (RSUY_38620), acsA_2 (RSUY_45090); propionyl-CoA synthetase: RSUY_22060.
  Propionyladenylate <=> Propanoate. ATP + Propanoate <=> Diphosphate + Propionyladenylate (R01354, EC 6.2.1.1, 6.2.1.17). Catalysed by acetyl-CoA synthetase: RSUY_22620, acsA_1, acsA_2; propionyl-CoA synthetase: RSUY_22060.
  Propanoyl phosphate <=> Propanoyl-CoA. Propanoyl-CoA + Orthophosphate <=> Propanoyl phosphate + CoA (R00921, EC 2.3.1.8). Catalysed by phosphate acetyltransferase: pta (RSUY_41170).
  Thiamin diphosphate + 2-Oxobutanoate => 2-(alpha-Hydroxypropyl)thiamine diphosphate. 2-Oxobutanoate + Thiamin diphosphate <=> 2-(alpha-Hydroxypropyl)thiamine diphosphate + CO2 (R10996, EC 1.2.4.4). Catalysed by 2-oxoisovalerate dehydrogenase E1 component subunit alpha: pdhA (RSUY_19880); 2-oxoisovalerate dehydrogenase E1 component subunit beta: pdhB (RSUY_19890).
  2-(alpha-Hydroxypropyl)thiamine diphosphate + Enzyme N6-(lipoyl)lysine <=> Enzyme N6-(S-propyldihydrolipoyl)lysine + Thiamin diphosphate (R10997, EC 1.2.4.4). Catalysed by 2-oxoisovalerate dehydrogenase E1 component subunit alpha: pdhA; 2-oxoisovalerate dehydrogenase E1 component subunit beta: pdhB.
  Enzyme N6-(S-propyldihydrolipoyl)lysine => Enzyme N6-(dihydrolipoyl)lysine + Propanoyl-CoA. Propanoyl-CoA + Enzyme N6-(dihydrolipoyl)lysine <=> CoA + Enzyme N6-(S-propyldihydrolipoyl)lysine (R10998, EC 2.3.1.168). Catalysed by 2-oxoisovalerate dehydrogenase E2 component (dihydrolipoyl transacylase): bkdB (RSUY_19900).
  Enzyme N6-(dihydrolipoyl)lysine => Enzyme N6-(lipoyl)lysine. Enzyme N6-(dihydrolipoyl)lysine + NAD+ <=> Enzyme N6-(lipoyl)lysine + NADH + H+ (R07618, EC 1.8.1.4). Catalysed by dihydrolipoyl dehydrogenase: lpd (RSUY_17070), lpdA (RSUY_21070).
  Propanoate <=> Propanoyl-CoA. Acetyl-CoA + Propanoate <=> Acetate + Propanoyl-CoA (R00928, EC 2.8.3.1). Catalysed by propionate CoA-transferase: RSUY_27980.
  Propanoate <=> Propanoyl phosphate. ATP + Propanoate <=> ADP + Propanoyl phosphate (R01353, EC 2.7.2.1). Catalysed by acetate kinase: RSUY_41180.
  Propenoyl-CoA => Propanoyl-CoA. Propanoyl-CoA + NADP+ <=> Propenoyl-CoA + NADPH + H+ (R00919, EC 1.3.1.-). Catalysed by acrylyl-CoA reductase (NADPH): acuI (RSUY_05800).
  3-Oxopropanoate <=> beta-Alanine. L-Alanine + 3-Oxopropanoate <=> Pyruvate + beta-Alanine (R00907, EC 2.6.1.18). Catalysed by beta-alanine--pyruvate transaminase: bauA (RSUY_42530).
  beta-Alanine <=> 3-Oxopropanoate. beta-Alanine + 2-Oxoglutarate <=> 3-Oxopropanoate + L-Glutamate (R00908, EC 2.6.1.19). Catalysed by 4-aminobutyrate aminotransferase: puuE (RSUY_00340).
  Acetyl-CoA => Malonyl-CoA. ATP + Acetyl-CoA + HCO3- <=> ADP + Orthophosphate + Malonyl-CoA (R00742, EC 6.4.1.2). Catalysed by acetyl-CoA carboxylase, biotin carboxylase subunit: accC_1 (RSUY_06890), accC_2 (RSUY_41010); acetyl-CoA carboxylase carboxyl transferase subunit alpha: RSUY_15880; acetyl-CoA carboxylase carboxyl transferase subunit beta: RSUY_22870; acetyl-CoA carboxylase biotin carboxyl carrier protein: accB_1 (RSUY_06900), accB_2 (RSUY_41000), RSUY_41040.
  (S)-Methylmalonate semialdehyde => Propanoyl-CoA. (S)-Methylmalonate semialdehyde + CoA + NAD+ <=> Propanoyl-CoA + CO2 + NADH + H+ (R00935, EC 1.2.1.27). Catalysed by malonate-semialdehyde dehydrogenase (acetylating) / methylmalonate-semialdehyde dehydrogenase: mmsA, bauC.
  Succinate <=> Succinyl-CoA. ATP + Succinate + CoA <=> ADP + Orthophosphate + Succinyl-CoA (R00405, EC 6.2.1.5). Catalysed by succinyl-CoA synthetase alpha subunit: sucD (RSUY_27010); succinyl-CoA synthetase beta subunit: RSUY_27020.
  (S)-Lactate <=> Lactoyl-CoA. Lactoyl-CoA + Propanoate <=> (S)-Lactate + Propanoyl-CoA (R01449, EC 2.8.3.1). Catalysed by propionate CoA-transferase: RSUY_27980.

This pathway is Propanoate metabolism - Ralstonia solanacearum UY031.
KEGG pathway rsy00640
Class: Metabolism > Carbohydrate metabolism

Modules complete in this genome:
  Methylcitrate cycle (M00982)
